One subsystem of KBase model GCF_000019665.1, a genome-scale metabolic model of Methylacidiphilum infernorum V4: 12 reactions and 3 genes.
The model file names no subsystems; reactions are grouped by the subsystem or pathway that their identifiers have in BiGG, VMH, KEGG or MetaCyc, so a group may be only a fragment of its pathway.

1. L-Tyrosine:2-oxoglutarate aminotransferase, EC 2.6.1.1, 2.6.1.5, 2.6.1.57
   2-Oxoglutarate + L-Tyrosine <=> L-Glutamate + p-hydroxyphenylpyruvate  (cytosol)
   Genes: (MINF_RS06065 and MINF_RS02960) or MINF_RS00915

2. Chorismate hydroxymutase, EC 5.4.4.2, 5.4.99.6
   Chorismate => Isochorismate  (cytosol)

3. chorismate pyruvate-lyase (4-hydroxybenzoate-forming), EC 4.1.3.40
   Chorismate => Pyruvate + 4-Hydroxybenzoate  (cytosol)

4. all-trans-octaprenyl-diphosphate:4-hydroxybenzoate 3-octaprenyltransferase, EC 2.5.1.-, 2.5.1.39
   4-Hydroxybenzoate + Farnesylfarnesylgeraniol => PPi + H+ + 3-Octaprenyl-4-hydroxybenzoate  (cytosol)

5. 3-octaprenyl-4-hydroxybenzoate carboxy-lyase, EC 4.1.1.-
   H+ + 3-Octaprenyl-4-hydroxybenzoate => CO2 + 2-Octaprenylphenol  (cytosol)

6. (1R,6R)-6-hydroxy-2-succinylcyclohexa-2,4-diene-1-carboxylate hydrolyase (2-succinylbenzoate-forming), EC 4.2.1.113
   SHCHC => H2O + Succinylbenzoate  (cytosol)

7. O-Succinylbenzoate:CoA ligase (AMP-forming), EC 6.2.1.26
   ATP + CoA + Succinylbenzoate => PPi + AMP + H+ + Succinylbenzoyl-CoA  (cytosol)

8. O-Succinylbenzoyl-CoA 1,4-dihydroxy-2-naphthoate-lyase, EC 4.1.3.36
   Succinylbenzoyl-CoA => CoA + 1-4-Dihydroxy-2-naphthoate  (cytosol)

9. rxn03397_c0, EC 2.1.1.201
   S-Adenosyl-L-methionine + 2-Octaprenyl-6-methoxy-1,4-benzoquinone => S-Adenosyl-homocysteine + H+ + 2-Octaprenyl-3-methyl-6-methoxy-1,4-benzoquinone  (cytosol)

10. 2-Octaprenyl-3-methyl-6-methoxy-1,4-benzoquinone ,NADPH2:oxygen oxidoreductase, EC 1.14.13.-
   NADPH + O2 + H+ + 2-Octaprenyl-3-methyl-6-methoxy-1,4-benzoquinone => H2O + NADP + 2-Octaprenyl-3-methyl-5-hydroxy-6-methoxy-1,4-benzoquinone  (cytosol)

11. 3-demethylubiquinone-9 3-o-methyltransferase, EC 2.1.1.64
   S-Adenosyl-L-methionine + 2-Octaprenyl-3-methyl-5-hydroxy-6-methoxy-1,4-benzoquinone => S-Adenosyl-homocysteine + H+ + Ubiquinone-8  (cytosol)

12. S-adenosyl-L-methionine:3-(all-trans-octaprenyl)benzene-1,2-diol 2-O-methyltransferase, EC 2.1.1.222
   S-Adenosyl-L-methionine + 2-Octaprenyl-6-hydroxyphenol => S-Adenosyl-homocysteine + H+ + 2-Octaprenyl-6-methoxyphenol  (cytosol)

Genes: MINF_RS06065, MINF_RS02960, MINF_RS00915

Subsystem: Ubiquinone and other terpenoid-quinone biosynthesis